One subsystem of Lactobacillus hilgardii DSM 20176 = ATCC 8290 (Tjmoutinho/Lactobacillus), a genome-scale metabolic model of Lentilactobacillus hilgardii DSM 20176 = ATCC 8290: 9 reactions and 13 genes.
The model file names no subsystems; reactions are grouped by the subsystem or pathway that their identifiers have in BiGG, VMH, KEGG or MetaCyc, so a group may be only a fragment of its pathway.

reaction | equation | compartment | EC | gene rule | PMID
sn-Glycero-3-phosphocholine glycerophosphohydrolase | H2O + Glycerophosphocholine -> H+ + Glycerol-3-phosphate + Choline | cytosol | 3.1.4.2, 3.1.4.46 | 1423757_._3_._peg_._1808 or 1423757_._3_._peg_._2253 or 1423757_._3_._peg_._2258 or 1423757_._3_._peg_._2603 or 1423757_._3_._peg_._860 | -
sn-Glycerol-3-phosphate:NADP+ 2-oxidoreductase | NADP + Glycerol-3-phosphate <-> NADPH + H+ + Glycerone-phosphate | cytosol | 1.1.1.94 | 1423757_._3_._peg_._1157 or 1423757_._3_._peg_._1157 | -
sn-Glycerol-3-phosphate:NAD+ 2-oxidoreductase | NAD + Glycerol-3-phosphate <-> NADH + H+ + Glycerone-phosphate | cytosol | 1.1.1.8, 1.1.1.94 | 1423757_._3_._peg_._1157 or 1423757_._3_._peg_._1157 | -
Acyl-CoA:glycerone-phosphate O-acyltransferase | Glycerone-phosphate + Acyl-CoA <-> CoA + Acylglycerone phosphate | cytosol | 2.3.1.42 | 1423757_._3_._peg_._144 | -
sn-Glycero-3-phosphoethanolamine glycerophosphohydrolase | H2O + Glycerophosphoethanolamine <-> H+ + Glycerol-3-phosphate + Aminoethanol | cytosol | 3.1.4.2, 3.1.4.46 | 1423757_._3_._peg_._1808 or 1423757_._3_._peg_._2253 or 1423757_._3_._peg_._2258 or 1423757_._3_._peg_._2603 or 1423757_._3_._peg_._860 | -
CTP:sn-glycerol-3-phosphate cytidylyltransferase | CTP + Glycerol-3-phosphate <-> PPi + CDPglycerol | cytosol | 2.7.7.39 | 1423757_._3_._peg_._14 | -
ethanolamine ammonia-lyase (acetaldehyde-forming) | Aminoethanol <-> NH3 + Acetaldehyde | cytosol | 4.3.1.7 | 1423757_._3_._peg_._273 or 1423757_._3_._peg_._272 or 1423757_._3_._peg_._228 | -
ATP:choline phosphotransferase | ATP + Choline <-> ADP + H+ + Phosphocholine | cytosol | 2.7.1.32 | 1423757_._3_._peg_._470 | -
CTP:ethanolamine-phosphate cytidylyltransferase | CTP + Phosphoethanolamine <-> PPi + CDPethanolamine | cytosol | 2.7.7.14 | 1423757_._3_._peg_._1777 | -

Genes: 1423757_._3_._peg_._273, 1423757_._3_._peg_._272, 1423757_._3_._peg_._228, 1423757_._3_._peg_._1157, 1423757_._3_._peg_._1808, 1423757_._3_._peg_._2253, 1423757_._3_._peg_._2258, 1423757_._3_._peg_._2603, 1423757_._3_._peg_._860, 1423757_._3_._peg_._1777, 1423757_._3_._peg_._470, 1423757_._3_._peg_._144, 1423757_._3_._peg_._14

Subsystem: Glycerophospholipid metabolism